One subsystem of Mada85 (Talon-Jost/SynCom), a genome-scale metabolic model of an organism or community that the file does not name: 3 reactions and 6 genes.

1. 2-Amino-3-carboxymuconate semialdehyde carboxy-lyase, EC 4.1.1.45
   2 H+ + 2-Amino-3-carboxymuconate semialdehyde => CO2 + 2-Aminomuconate semialdehyde  (cytosol)
   Genes: gnl_DSMZ_unitig_0_quiver_consensus_1123264_1122452
   KEGG R04323; MetaNetX MNXR102410

2. 2-Aminomuconate semialdehyde:NAD+ 6-oxidoreductase, EC 1.2.1.32
   H2O + NAD + 2-Aminomuconate semialdehyde <=> 3 H+ + NADH + o-Aminomuconate  (cytosol)
   Genes: gnl_DSMZ_unitig_0_quiver_consensus_1029160_1030590 or gnl_DSMZ_unitig_0_quiver_consensus_1041515_1042930 or gnl_DSMZ_unitig_0_quiver_consensus_1611197_1609722 or gnl_DSMZ_unitig_0_quiver_consensus_2972428_2973930 or gnl_DSMZ_unitig_0_quiver_consensus_3159363_3157924

3. 2-hydroxy-5-methyl-cis,cis-muconic semialdehyde:NAD+ 6-oxidoreductase, EC 1.2.1.32
   H2O + NAD + 2-Hydroxy-5-methyl-cis,cis-muconic semialdehyde <=> 2 H+ + NADH + 2-Hydroxy-5-methyl-cis,cis-muconate  (cytosol)
   Genes: gnl_DSMZ_unitig_0_quiver_consensus_1029160_1030590 or gnl_DSMZ_unitig_0_quiver_consensus_1041515_1042930 or gnl_DSMZ_unitig_0_quiver_consensus_1611197_1609722 or gnl_DSMZ_unitig_0_quiver_consensus_2972428_2973930 or gnl_DSMZ_unitig_0_quiver_consensus_3159363_3157924

Genes: gnl_DSMZ_unitig_0_quiver_consensus_1029160_1030590, gnl_DSMZ_unitig_0_quiver_consensus_1041515_1042930, gnl_DSMZ_unitig_0_quiver_consensus_1611197_1609722, gnl_DSMZ_unitig_0_quiver_consensus_2972428_2973930, gnl_DSMZ_unitig_0_quiver_consensus_3159363_3157924, gnl_DSMZ_unitig_0_quiver_consensus_1123264_1122452

Subsystem: 2-amino-3-carboxymuconate semialdehyde degradation to glutaryl-CoA